complete metabolite info (LewisLabUCSD/celegans_reconciliation): Ubiquinone and other terpenoid-quinone biosynthesis
Organism: an organism or community that the file does not name
19 reactions and 15 genes.

1. L-tyrosine:2-oxoglutarate aminotransferase
   2-Oxoglutarate [extracellular space] + L-Tyrosine [cytosol] <=> L-Glutamate [extracellular space] + 3-(4-Hydroxyphenyl)pyruvate [mitochondrion]
   Genes: got-2.1 or got-2.2

2. 4-hydroxyphenyllactate:NAD+ oxidoreductase
   NADH [cytosol] + H+ [cytosol] + 3-(4-Hydroxyphenyl)pyruvate [mitochondrion] <=> NAD+ [cytosol] + 3-(4-Hydroxyphenyl)lactate [mitochondrion]
   Genes: unknown gene

3. 3-(4-hydroxyphenyl)lactate hydro-lyase (4-coumarate-forming)
   3-(4-Hydroxyphenyl)lactate [mitochondrion] => H2O [extracellular space] + trans-4-Hydroxycinnamate [mitochondrion]
   Genes: unknown gene

4. 4-Coumarate:CoA ligase (AMP-forming)
   CoA [extracellular space] + ATP [extracellular space] + trans-4-Hydroxycinnamate [mitochondrion] => Diphosphate [cytosol] + 4-Coumaroyl-CoA [mitochondrion] + AMP [extracellular space]
   Genes: acs-6

5. 4-hydroxybenzoyl-CoA formation
   CoA [extracellular space] + NAD+ [cytosol] + H2O [extracellular space] + 4-Coumaroyl-CoA [mitochondrion] => Acetyl-CoA [mitochondrion] + NADH [cytosol] + H+ [cytosol] + 4-hydroxybenoyl-CoA [mitochondrion]
   Genes: unknown gene

6. 4-Hydroxybenzoyl-CoA hydrolase
   H2O [extracellular space] + 4-hydroxybenoyl-CoA [mitochondrion] => CoA [extracellular space] + H+ [cytosol] + 4-Hydroxybenzoate [mitochondrion]
   Genes: unknown gene

7. nonaprenyl-4-hydroxybenzoate transferase
   4-Hydroxybenzoate [mitochondrion] + all-trans-Nonaprenyl diphosphate [cytosol] => Diphosphate [cytosol] + 3-Nonaprenyl-4-hydroxybenzoate [mitochondrion]
   Genes: coq-2

8. Hydroxylation of 3-Decaprenyl-4-hydroxybenzoate (NAD)
   NADH [cytosol] + H+ [cytosol] + O2 [cytosol] + 3-Nonaprenyl-4-hydroxybenzoate [mitochondrion] => NAD+ [cytosol] + H2O [extracellular space] + 3-nonaprenyl-4,5-dihydroxybenzoate [mitochondrion]
   Genes: unknown gene

9. dihydroxydecaprenylbenzoate methyltransferase
   3-nonaprenyl-4,5-dihydroxybenzoate [mitochondrion] + S-Adenosyl-L-methionine [extracellular space] => H+ [cytosol] + 3-nonaprenyl-4-hydroxy-5-methoxybenzoate [mitochondrion] + S-Adenosyl-L-homocysteine [cytosol]
   Genes: coq-3

10. 3-Decaprenyl-4-hydroxy-5-methoxybenzoate  decarboxylation
   H+ [cytosol] + 3-nonaprenyl-4-hydroxy-5-methoxybenzoate [mitochondrion] => CO2 [extracellular space] + 2-nonaprenyl-6-methoxyphenol [mitochondrion]
   Genes: unknown gene

11. Ubiquinone biosynthesis monooxgenase COQ6
   O2 [cytosol] + 2-nonaprenyl-6-methoxyphenol [mitochondrion] => H2O [extracellular space] + 2-nonaprenyl-6-methoxy-1,4-benzoquinone [mitochondrion]
   Genes: coq-6

12. Ubiquinone biosynthesis methyltransferase COQ5
   S-Adenosyl-L-methionine [extracellular space] + 2-nonaprenyl-6-methoxy-1,4-benzoquinone [mitochondrion] => H+ [cytosol] + S-Adenosyl-L-homocysteine [cytosol] + 2-nonaprenyl-3-methyl-6-methoxy-1,4-benzoquinone [mitochondrion]
   Genes: coq-5

13. Ubiquinone biosynthesis COQ7
   H+ [cytosol] + NADPH [mitochondrion] + O2 [cytosol] + 2-nonaprenyl-3-methyl-6-methoxy-1,4-benzoquinone [mitochondrion] => H2O [extracellular space] + NADP+ [nucleus] + 2-Decaprenyl-3-methyl-5-hydroxy-6-methoxy-1,4-benzoquinone [mitochondrion]
   Genes: clk-1

14. methyltransferase COQ3
   S-Adenosyl-L-methionine [extracellular space] + 2-Decaprenyl-3-methyl-5-hydroxy-6-methoxy-1,4-benzoquinone [mitochondrion] => H+ [cytosol] + S-Adenosyl-L-homocysteine [cytosol] + Ubiquinone-9 [cytosol]
   Genes: coq-3

15. Hydroxylation of 3-Decaprenyl-4-hydroxybenzoate (NADP)
   H+ [cytosol] + NADPH [mitochondrion] + O2 [cytosol] + 3-Nonaprenyl-4-hydroxybenzoate [mitochondrion] => H2O [extracellular space] + NADP+ [nucleus] + 3-nonaprenyl-4,5-dihydroxybenzoate [mitochondrion]
   Genes: unknown gene

16. L-tyrosine:2-oxoglutarate aminotransferase
   2-Oxoglutarate [cytosol] + L-Tyrosine [extracellular space] <=> L-Glutamate [cytosol] + 3-(4-Hydroxyphenyl)pyruvate [cytosol]
   Genes: (got-1.1 or got-1.2 or got-1.3) or tatn-1

17. 4-Hydroxyphenylpyruvate:oxygen oxidoreductase (hydroxylating,decarboxylating)
   O2 [extracellular space] + 3-(4-Hydroxyphenyl)pyruvate [cytosol] => CO2 [extracellular space] + Homogentisate [nucleus]
   Genes: C31H2.4 or hpd-1

18. rhodoquinone-9 biosynthesis
   3 NAD+ [cytosol] + H2O [extracellular space] + Ammonium [cytosol] + Ubiquinone-9 [cytosol] => CO2 [extracellular space] + 3 NADH [cytosol] + 4 H+ [cytosol] + Rhodoquinone-9 [extracellular space]
   Genes: unknown gene

19. ubiquinone demand
   Ubiquinone =>  (mitochondrion)
   Genes: NA

Genes: got-2.1, got-2.2, got-1.1, got-1.2, got-1.3, tatn-1, C31H2.4, hpd-1, coq-2, coq-3, coq-6, coq-5, clk-1, acs-6, NA